One subsystem of SRR9206269.asm1 (Gibbons-Lab/2021_microbiome_course_data), a genome-scale metabolic model of an organism or community that the file does not name: 13 reactions and 12 genes.
The model file names no subsystems; reactions are grouped by the subsystem or pathway that their identifiers have in BiGG, VMH, KEGG or MetaCyc, so a group may be only a fragment of its pathway.

1. Dihydroxy acid dehydratase  2 3 dihydroxy 3 methylpentanoate
   (R)-2,3-Dihydroxy-3-methylpentanoate → R 2 Oxo 3 methylpentanoate + H2O  (cytosol)
   Genes: k141_39_32

2. Isoleucine dehydrogenase, EC 1.4.1.20, 1.4.1.9
   H2O + L-Isoleucine + Nicotinamide adenine dinucleotide ⇌ R 2 Oxo 3 methylpentanoate + H+ + Nicotinamide adenine dinucleotide - reduced + Ammonium  (cytosol)

3. Imidazole glycerol 3 phosphate synthase, EC 2.4.2.-, 4.1.3.-
   L-Glutamine + 5-[(5-phospho-1-deoxyribulos-1-ylamino)methylideneamino]-1-(5-phosphoribosyl)imidazole-4-carboxamide → 5-Amino-1-(5-Phospho-D-ribosyl)imidazole-4-carboxamide + D-erythro-1-(Imidazol-4-yl)glycerol 3-phosphate + L-Glutamate + H+  (cytosol)
   Genes: k141_44_34 or (k141_44_32 and k141_44_34)

4. Imidazoleglycerol phosphate dehydratase, EC 4.2.1.19
   D-erythro-1-(Imidazol-4-yl)glycerol 3-phosphate → H2O + 3-(Imidazol-4-yl)-2-oxopropyl phosphate  (cytosol)
   Genes: k141_44_31

5. Histidinol phosphate transaminase, EC 2.6.1.9
   L-Glutamate + 3-(Imidazol-4-yl)-2-oxopropyl phosphate ⇌ 2-Oxoglutarate + L-Histidinol phosphate  (cytosol)
   Genes: k141_44_30

6. Ornithine transaminase, EC 2.6.1.13
   2-Oxoglutarate + L Ornithine → L-Glutamate 5-semialdehyde + L-Glutamate  (cytosol)
   Genes: k141_42_62

7. Imidazolonepropionase, EC 3.5.2.7
   4-Imidazolone-5-propanoate + H2O → N-Formimidoyl-L-glutamate  (cytosol)
   Genes: k141_58_16

8. Ornithine carbamoyltransferase, EC 2.1.3.3
   Carbamoyl phosphate + L Ornithine ⇌ L-Citrulline + H+ + Phosphate  (cytosol)
   Genes: k141_70_3

9. Phosphoribosyl AMP cyclohydrolase, EC 3.5.4.19
   H2O + 1-(5-Phosphoribosyl)-AMP → 1-(5-Phosphoribosyl)-5-[(5-phosphoribosylamino)methylideneamino]imidazole-4-carboxamide  (cytosol)
   Genes: k141_44_35

10. Tryptophanase  L cysteine, EC 4.4.1.1, 4.4.1.28, 4.4.1.8
   L-Cysteine + H2O → Hydrogen sulfide + Ammonium + Pyruvate  (cytosol)
   Genes: k141_71_126

11. 2 keto 4 methylthiobutyrate transamination
   2-keto-4-methylthiobutyrate + L-Aspartate → L-Methionine + Oxaloacetate  (cytosol)
   Genes: k141_58_40

12. L methionine S oxide reductase  H2O2
   Hydrogen peroxide + L-Methionine → H2O + L Methionine S oxide  (cytosol)
   Genes: k141_58_17

13. L methionine S oxide reductase  trdrd, EC 1.8.4.13, 1.8.4.14
   L Methionine S oxide + Reduced thioredoxin → H2O + L-Methionine + Oxidized thioredoxin  (cytosol)
   Genes: k141_58_17

Subsystem: Amino acids and related molecules